methylglyoxal degradation VI in an organism or community that the file does not name
Subsystem of Oscillatoria-nigro-viridis (paromita98/RECONSTRUCTION-OF-GENOME-SCALE-METABOLIC-MODEL), a genome-scale metabolic model of an organism or community that the file does not name. It holds 7 reactions and 3 genes.

1. 1,2-Ethanediol:NAD+ oxidoreductase (rxn01305_c0), EC 1.1.1.77
   NAD + 1,2-Ethanediol <-> H+ + NADH + Glycolaldehyde  (cytosol)
   Genes: NC_019729_1_6436876_6439458

2. Propane-1,2-diol:NAD+ oxidoreductase (rxn01615_c0), EC 1.1.1.77
   NAD + 1,2-Propanediol <-> H+ + NADH + L-Lactaldehyde  (cytosol)
   Genes: NC_019729_1_6436876_6439458

3. (S)-Propane-1,2-diol:NAD+ oxidoreductase (rxn15317_c0), EC 1.1.1.77
   NAD + (2S)-propane-1,2-diol <-> H+ + NADH + L-Lactaldehyde  (cytosol)
   Genes: NC_019729_1_6436876_6439458

4. (R)-Propane-1,2-diol:NAD+ oxidoreductase (rxn02209_c0), EC 1.1.1.77
   NAD + (R)-1,2-Propanediol <-> H+ + NADH + D-Lactaldehyde  (cytosol)
   Genes: NC_019729_1_6436876_6439458

5. (R)-Lactaldehyde:NAD+ 2-oxidoreductase (rxn01273_c0), EC 1.2.1.47
   H2O + NAD + D-Lactaldehyde -> 2 H+ + NADH + D-Lactate  (cytosol)
   Genes: NC_019729_1_3263747_3262245

6. (R)-Lactate:ferricytochrome-c 2-oxidoreductase (rxn00146_c0), EC 1.1.2.4
   2 Cytochrome c3+ + D-Lactate -> 2 H+ + Pyruvate + 2 Cytochrome c2+  (cytosol)
   Genes: NC_019729_1_5627692_5629071

7. (R)-Lactaldehyde:NAD+ oxidoreductase (rxn01831_c0), EC 1.1.1.78
   NAD + D-Lactaldehyde <-> H+ + NADH + 2-Oxopropanal  (cytosol)